One subsystem of TRUNC_100 (petemeng/metagenomics-best-practices), a genome-scale metabolic model of an organism or community that the file does not name: 22 reactions and 12 genes.

- NAD + L-Malate → CO2 + Pyruvate + NADH in the cytosol. (S)-malate:NAD+ oxidoreductase (decarboxylating) (EC 1.1.1.38), encoded by TRUNC_100__k141_23338_40. KEGG R00214; MetaNetX MNXR101446.
- Pyruvate + H2O + ATP → 3 H+ + Phosphate + AMP + Phosphoenolpyruvate in the cytosol. ATP:pyruvate,water phosphotransferase (EC 2.7.9.2), encoded by TRUNC_100__k141_3299_21. KEGG R00199; MetaNetX MNXR103140.
- 2-Phospho-D-glycerate ⇌ H2O + Phosphoenolpyruvate in the cytosol. 2-phospho-D-glycerate hydro-lyase (phosphoenolpyruvate-forming) (EC 4.2.1.11), encoded by TRUNC_100__k141_16170_6. KEGG R00658; MetaNetX MNXR97932.
- NAD + L-Malate ⇌ H+ + NADH + Oxaloacetate in the cytosol. (S)-malate:NAD+ oxidoreductase (EC 1.1.1.37), encoded by TRUNC_100__k141_49171_18. KEGG R00342; MetaNetX MNXR101439.
- H+ + Oxaloacetate → CO2 + Pyruvate in the cytosol. oxaloacetate carboxy-lyase (pyruvate-forming) (EC 1.1.1.38), encoded by TRUNC_100__k141_23338_40. KEGG R00217; MetaNetX MNXR102097.
- H2O + D-fructose-1,6-bisphosphate → Phosphate + D-fructose-6-phosphate in the cytosol. D-Fructose-1,6-bisphosphate 1-phosphohydrolase (EC 3.1.3.11), encoded by TRUNC_100__k141_48689_2. KEGG R00762; MetaNetX MNXR106670.
- D-glucose-6-phosphate ⇌ D-fructose-6-phosphate in the cytosol. D-glucose-6-phosphate aldose-ketose-isomerase (EC 5.3.1.9), encoded by TRUNC_100__k141_56029_10. KEGG R00771; MetaNetX MNXR106678.
- beta-D-Glucose 6-phosphate ⇌ D-fructose-6-phosphate in the cytosol. beta-D-Glucose 6-phosphate ketol-isomerase (EC 5.3.1.9), encoded by TRUNC_100__k141_56029_10.
- D-fructose-1,6-bisphosphate ⇌ Glycerone-phosphate + Glyceraldehyde3-phosphate in the cytosol. D-fructose-1,6-bisphosphate D-glyceraldehyde-3-phosphate-lyase (glycerone-phosphate-forming) (EC 4.1.2.13), encoded by TRUNC_100__k141_55353_16. KEGG R01068; MetaNetX MNXR99459.
- Glyceraldehyde3-phosphate ⇌ Glycerone-phosphate in the cytosol. D-glyceraldehyde-3-phosphate aldose-ketose-isomerase (EC 5.3.1.1), encoded by TRUNC_100__k141_33461_19. KEGG R01015; MetaNetX MNXR104918.
- Sedoheptulose 1,7-bisphosphate ⇌ Glycerone-phosphate + D-Erythrose4-phosphate in the cytosol. Sedoheptulose 1,7-bisphosphate D-glyceraldehyde-3-phosphate-lyase (EC 4.1.2.13), encoded by TRUNC_100__k141_55353_16. KEGG R01829; MetaNetX MNXR99461.
- D-fructose-1-phosphate ⇌ Glycerone-phosphate + D-Glyceraldehyde in the cytosol. D-Fructose 1-phosphate D-glyceraldehyde-3-phosphate-lyase (EC 4.1.2.13), encoded by TRUNC_100__k141_55353_16. KEGG R02568; MetaNetX MNXR99460.
- 1,6-di-O-phosphonato-beta-D-fructofuranose ⇌ Glycerone-phosphate + Glyceraldehyde3-phosphate in the cytosol. beta-D-fructose-1,6-bisphosphate D-glyceraldehyde-3-phosphate-lyase (glycerone-phosphate-forming) (EC 4.1.2.13), encoded by TRUNC_100__k141_55353_16.
- Phosphate + NAD + Glyceraldehyde3-phosphate ⇌ H+ + NADH + 1,3-Bisphospho-D-glycerate in the cytosol. D-Glyceraldehyde-3-phosphate:NAD+ oxidoreductase(phosphorylating) (EC 1.2.1.12), encoded by TRUNC_100__k141_55353_13. KEGG R01061; MetaNetX MNXR100040.
- 3-Phosphoglycerate + ATP ⇌ ADP + 1,3-Bisphospho-D-glycerate in the cytosol. ATP:3-phospho-D-glycerate 1-phosphotransferase (EC 2.7.2.3), encoded by TRUNC_100__k141_55353_14. KEGG R01512; MetaNetX MNXR102538.
- 2-Phospho-D-glycerate ⇌ 3-Phosphoglycerate in the cytosol. 2-Phospho-D-glycerate 2,3-phosphomutase (EC 5.4.2.11), encoded by TRUNC_100__k141_33461_20 or TRUNC_100__k141_56149_14. KEGG R01518; MetaNetX MNXR102547.
- D-glucose-6-phosphate ⇌ beta-D-Glucose 6-phosphate in the cytosol. alpha-D-Glucose 6-phosphate ketol-isomerase (EC 5.3.1.9), encoded by TRUNC_100__k141_56029_10.
- NAD + 3-(3,5-Diiodo-4-hydroxyphenyl)lactate ⇌ H+ + NADH + 3,5-Diiodo-4-hydroxyphenylpyruvate in the cytosol. 3-(3,5-Diiodo-4-hydroxyphenyl)lactate:NAD+ oxidoreductase (EC 1.1.1.37), encoded by TRUNC_100__k141_49171_18. KEGG R03431; MetaNetX MNXR108165.
- 3-Phospho-D-erythronate ⇌ H2O + Phosphoenol-4-deoxy-3-tetrulosonate in the cytosol. 3-Phospho-D-erythronate hydro-lyase (EC 4.2.1.11), encoded by TRUNC_100__k141_16170_6. KEGG R04206; MetaNetX MNXR108733.
- 6-O-phosphonato-alpha-D-glucopyranose ⇌ 6-O-phosphonato-beta-D-fructofuranose in the cytosol. alpha-D-Glucose 6-phosphate ketol-isomerase (EC 5.3.1.9), encoded by TRUNC_100__k141_56029_10.
- H2O + 1,6-di-O-phosphonato-beta-D-fructofuranose → Phosphate + 6-O-phosphonato-beta-D-fructofuranose in the cytosol. beta-D-Fructose 1,6-bisphosphate 1-phosphohydrolase (EC 3.1.3.11), encoded by TRUNC_100__k141_48689_2.
- H2O + 1,6-di-O-phosphonato-beta-D-fructofuranose → Phosphate + D-fructose-6-phosphate in the cytosol. Fructose-bisphosphatase (EC 3.1.3.11), encoded by TRUNC_100__k141_48689_2.

Subsystem: gluconeogenesis I